iEco1301_UTI89 (cslavenc/allofbiologyateth): Amino acid metabolism
Organism: an organism or community that the file does not name
4 reactions and 6 genes.

1. formylmethionine deformylase
   Unnamed4 + H2O => Formate + L-Methionine  (cytosol)
   Genes: UTI89_C3770

2. lysine 2,3-aminomutase
   L-Lysine <=> Unnamed2  (cytosol)
   Genes: UTI89_C4784

3. selenate reductase
   selenate + H+ => H2O + selenite  (cytosol)
   Genes: UTI89_C3298 and UTI89_C3300 and UTI89_C3302

4. 2-keto-4-methylthiobutyrate transamination
   2-keto-4-methylthiobutyrate + L-Glutamine + H+ + Nicotinamide adenine dinucleotide - reduced => L-Methionine + L-Glutamate + Nicotinamide adenine dinucleotide  (cytosol)
   Genes: UTI89_C2749

Genes: UTI89_C3770, UTI89_C4784, UTI89_C3298, UTI89_C3300, UTI89_C3302, UTI89_C2749